Taurine and hypotaurine metabolism in Lactiplantibacillus plantarum
Subsystem of Lactobacillus plantarum strain P73 (Tjmoutinho/Lactobacillus), a genome-scale metabolic model of Lactiplantibacillus plantarum. It holds 3 reactions and 6 genes.
The model file names no subsystems; reactions are grouped by the subsystem or pathway that their identifiers have in BiGG, VMH, KEGG or MetaCyc, so a group may be only a fragment of its pathway.

1. ATP:acetate phosphotransferase, EC 2.7.2.1, 2.7.2.15
   ATP + Acetate ⇌ ADP + Acetylphosphate  (cytosol)
   Genes: 1590_._334_._peg_._1259 or 1590_._334_._peg_._1688 or 1590_._334_._peg_._476

2. acetyl-CoA:phosphate acetyltransferase, EC 2.3.1.8
   Phosphate + Acetyl-CoA ⇌ CoA + Acetylphosphate  (cytosol)
   Genes: 1590_._334_._peg_._1547

3. L-arginine:taurine amidinotransferase, EC 2.1.4.1
   L-Arginine + Taurine ⇌ Ornithine + Taurocyamine  (cytosol)
   Genes: 1590_._334_._peg_._166 or 1590_._334_._peg_._229